Geobacter sulfurreducens PCA SEED model (ModelSEED/ProjectNotebooks): Tryptophan synthesis
Organism: Geobacter sulfurreducens PCA
9 reactions and 8 genes.

reaction | equation | compartment | EC | gene rule | PMID
rxn00727: Chorismate pyruvate-lyase (amino-accepting) | L-Glutamine + Chorismate => Pyruvate + L-Glutamate + H+ + Anthranilate | cytosol | 4.1.3.27 | peg.2366 and peg.2367 | -
rxn00791: N-(5-Phospho-D-ribosyl)anthranilate:pyrophosphate | Anthranilate + PRPP => PPi + N-5-phosphoribosyl-anthranilate | cytosol | 2.4.2.18 | peg.2365 | -
rxn02508: N-(5-Phospho-beta-D-ribosyl)anthranilate ketol-isomerase | N-5-phosphoribosyl-anthranilate <=> 1-(2-carboxyphenylamino)-1-deoxyribulose 5-phosphate | cytosol | 5.3.1.24 | peg.2362 | -
rxn02507: 1-(2-Carboxyphenylamino)-1-deoxy-D-ribulose-5-phosphate | H+ + 1-(2-carboxyphenylamino)-1-deoxyribulose 5-phosphate => H2O + CO2 + Indoleglycerol phosphate | cytosol | 4.1.1.48 | peg.2364 | -
rxn01964: L-Serine hydro-lyase (adding indoleglycerol-phosphate) | L-Serine + Indoleglycerol phosphate <=> H2O + L-Tryptophan + Glyceraldehyde3-phosphate | cytosol | 4.2.1.20 | peg.2356 and peg.2363 | -
rxn00474: L-Serine hydro-lyase (adding indoleglycerol-phosphate) | L-Serine + indol <=> H2O + L-Tryptophan | cytosol | 4.2.1.20 | peg.2356 and peg.2363 | -
rxn01682: (1S,2R)-1-C-(indol-3-yl)glycerol 3-phosphate | Indoleglycerol phosphate <=> Glyceraldehyde3-phosphate + indol | cytosol | 4.1.2.8 | peg.2356 and peg.2363 | -
rxn03175: N-(5'-Phospho-D-ribosylformimino)-5-amino-1- | phosphoribosylformiminoaicar-phosphate <=> phosphoribulosylformimino-AICAR-phosphate | cytosol | 5.3.1.16 | peg.3075 | -
rxn00726: Chorismate pyruvate-lyase (amino-accepting) | NH3 + Chorismate => H2O + Pyruvate + H+ + Anthranilate | cytosol | 4.1.3.27 | peg.2366 and peg.2367 | -

Genes: peg.2364, peg.2356, peg.2363, peg.2366, peg.2367, peg.3075, peg.2365, peg.2362